One subsystem of glcAnaerobicNH4_2 (SBRG/MetPath), a genome-scale metabolic model of Escherichia coli str. K-12 substr. MG1655: 52 reactions and 99 genes.

1. ATP synthase (four protons for one ATP) (periplasm), EC 3.6.3.14
   ADP [cytosol] + Phosphate [cytosol] + 4 H+ [periplasm] <-> ATP [cytosol] + 3 H+ [cytosol] + H2O [cytosol]
   Genes: ((atpF [b3736] and atpE [b3737] and atpB [b3738]) and (atpC [b3731] and atpD [b3732] and atpG [b3733] and atpA [b3734] and atpH [b3735]) and atpI [b3739]) or ((atpF [b3736] and atpE [b3737] and atpB [b3738]) and (atpC [b3731] and atpD [b3732] and atpG [b3733] and atpA [b3734] and atpH [b3735]))

2. Gamma-butyrobetainyl-CoA: carnitine CoA transferase, EC 2.8.3.21
   Gamma-butyrobetainyl-CoA + L-Carnitine <-> L-Carnitinyl-CoA + Gamma-butyrobetaine  (cytosol)
   Genes: caiB [b0038]

3. Carnitine-CoA racemase, EC 5.1.1
   L-Carnitinyl-CoA <-> D-carnitinyl-CoA  (cytosol)
   Genes: caiD [b0036]

4. Crotonobetainyl-CoA: carnitine CoA transferase, EC 2.8.3.21
   L-Carnitine + Crotonobetainyl-CoA <-> L-Carnitinyl-CoA + Crotonobetaine  (cytosol)
   Genes: caiB [b0038]

5. Carnityl-CoA dehydratse, EC 4.2.1.149
   L-Carnitinyl-CoA <-> Crotonobetainyl-CoA + H2O  (cytosol)
   Genes: caiD [b0036]

6. Crotonobetaine-CoA Ligase
   ATP + Coenzyme A + Crotonobetaine -> ADP + Crotonobetainyl-CoA + Phosphate  (cytosol)
   Genes: caiC [b0037]

7. Carnitine-CoA Ligase
   ATP + Coenzyme A + L-Carnitine -> ADP + L-Carnitinyl-CoA + Phosphate  (cytosol)
   Genes: caiC [b0037]

8. D-Carnitine-CoA Ligase
   ATP + Coenzyme A + D-Carnitine -> ADP + D-carnitinyl-CoA + Phosphate  (cytosol)
   Genes: caiC [b0037]

9. Cytochrome oxidase bd (ubiquinol-8: 2 protons) (periplasm)
   2 H+ [cytosol] + 0.5 O2 [cytosol] + Ubiquinol-8 [cytosol] -> H2O [cytosol] + Ubiquinone-8 [cytosol] + 2 H+ [periplasm]
   Genes: (appC [b0978] and appB [b0979]) or (cydA [b0733] and cydB [b0734])

10. Cytochrome oxidase bo3 (ubiquinol-8: 4 protons) (periplasm)
   4 H+ [cytosol] + 0.5 O2 [cytosol] + Ubiquinol-8 [cytosol] -> H2O [cytosol] + Ubiquinone-8 [cytosol] + 4 H+ [periplasm]
   Genes: cyoD [b0429] and cyoC [b0430] and cyoB [b0431] and cyoA [b0432]

11. Formate dehydrogenase (quinone-8) (periplasm)
   2 H+ [cytosol] + Ubiquinone-8 [cytosol] + Formate [periplasm] -> Ubiquinol-8 [cytosol] + CO2 [periplasm] + H+ [periplasm]
   Genes: (fdoI [b3892] and fdoH [b3893] and fdoG [b3894]) or (fdnG [b1474] and fdnH [b1475] and fdnI [b1476])

12. Glycerol-3-phosphate dehydrogenase (ubiquinone-8)
   Glycerol 3-phosphate + Ubiquinone-8 -> Dihydroxyacetone phosphate + Ubiquinol-8  (cytosol)
   Genes: (glpA [b2241] and glpB [b2242] and glpC [b2243]) or glpD [b3426]

13. Glucose dehydrogenase (ubiquinone-8 as acceptor) (periplasm)
   Ubiquinone-8 [cytosol] + D-Glucose [periplasm] + H2O [periplasm] -> Ubiquinol-8 [cytosol] + D-Gluconate [periplasm] + H+ [periplasm]
   Genes: gcd [b0124] or yliI [b0837]

14. Hydrogenase (ubiquinone-8: 2 protons) (periplasm)
   2 H+ [cytosol] + H2 [cytosol] + Ubiquinone-8 [cytosol] -> Ubiquinol-8 [cytosol] + 2 H+ [periplasm]
   Genes: (hyaA [b0972] and hyaB [b0973] and hyaC [b0974]) or (hybC [b2994] and hybB [b2995] and hybA [b2996] and hybO [b2997]) or (hycG [b2719] and hycF [b2720] and hycE [b2721] and hycD [b2722] and hycC [b2723] and hycB [b2724])

15. L-Lactate dehydrogenase (ubiquinone), EC 1.1.2.3
   L-Lactate + Ubiquinone-8 -> Pyruvate + Ubiquinol-8  (cytosol)
   Genes: lldD [b3605] or (ykgE [b0306] and ykgF [b0307] and ykgG [b0308])

16. Pyruvate oxidase
   H2O + Pyruvate + Ubiquinone-8 -> Acetate + CO2 + Ubiquinol-8  (cytosol)
   Genes: poxB [b0871]

17. D-lactate dehydrogenase
   D-Lactate + Ubiquinone-8 -> Pyruvate + Ubiquinol-8  (cytosol)
   Genes: dld [b2133]

18. NADH dehydrogenase (ubiquinone-8 & 3 protons) (periplasm), EC 1.6.5.3
   4 H+ [cytosol] + Nicotinamide adenine dinucleotide - reduced [cytosol] + Ubiquinone-8 [cytosol] -> Nicotinamide adenine dinucleotide [cytosol] + Ubiquinol-8 [cytosol] + 3 H+ [periplasm]
   Genes: nuoN [b2276] and nuoM [b2277] and nuoL [b2278] and nuoK [b2279] and nuoJ [b2280] and nuoI [b2281] and nuoH [b2282] and nuoG [b2283] and nuoF [b2284] and nuoE [b2285] and nuoC [b2286] and nuoB [b2287] and nuoA [b2288]

19. NADH dehydrogenase (ubiquinone-8 )
   H+ + Nicotinamide adenine dinucleotide - reduced + Ubiquinone-8 -> Nicotinamide adenine dinucleotide + Ubiquinol-8  (cytosol)
   Genes: ndh [b1109]

20. NADPH Quinone Reductase (Ubiquinone-8)
   H+ + Nicotinamide adenine dinucleotide phosphate - reduced + Ubiquinone-8 -> Nicotinamide adenine dinucleotide phosphate + Ubiquinol-8  (cytosol)
   Genes: mdaB [b3028]

21. NAD transhydrogenase, EC 1.6.1.1, 1.6.1.2, 1.6.1.3
   Nicotinamide adenine dinucleotide + Nicotinamide adenine dinucleotide phosphate - reduced -> Nicotinamide adenine dinucleotide - reduced + Nicotinamide adenine dinucleotide phosphate  (cytosol)
   Genes: sthA [b3962] or (pntB [b1602] and pntA [b1603])

22. Nitrate reductase (Ubiquinol-8) (periplasm)
   2 H+ [cytosol] + Nitrate [cytosol] + Ubiquinol-8 [cytosol] -> H2O [cytosol] + Nitrite [cytosol] + Ubiquinone-8 [cytosol] + 2 H+ [periplasm]
   Genes: (narV [b1465] and narW [b1466] and narY [b1467] and narZ [b1468]) or (narG [b1224] and narH [b1225] and narJ [b1226] and narI [b1227])

23. Nitrite Reductase (NADH), EC 1.7.1.15, 1.7.1.4
   5 H+ + 3 Nicotinamide adenine dinucleotide - reduced + Nitrite -> 2 H2O + 3 Nicotinamide adenine dinucleotide + Ammonium  (cytosol)
   Genes: nirB [b3365] and nirD [b3366]

24. Polyphosphate kinase
   ATP + Diphosphate <-> ADP + Inorganic triphosphate  (cytosol)
   Genes: ppk [b2501]

25. Polyphosphate kinase
   ATP + Phosphate <-> ADP + Diphosphate  (cytosol)
   Genes: ppk [b2501]

26. Quinol monooxygenase (Ubiquinol-8)
   2 O2 + Ubiquinol-8 -> 2 H+ + 2 Superoxide anion + Ubiquinone-8  (cytosol)
   Genes: ygiN [b3029]

27. Succinate dehydrogenase (irreversible)
   Ubiquinone-8 + Succinate -> Fumarate + Ubiquinol-8  (cytosol)
   Genes: sdhC [b0721] and sdhD [b0722] and sdhA [b0723] and sdhB [b0724]

28. NAD(P) transhydrogenase (periplasm), EC 1.6.1.1
   Nicotinamide adenine dinucleotide - reduced [cytosol] + Nicotinamide adenine dinucleotide phosphate [cytosol] + 2 H+ [periplasm] -> 2 H+ [cytosol] + Nicotinamide adenine dinucleotide [cytosol] + Nicotinamide adenine dinucleotide phosphate - reduced [cytosol]
   Genes: pntB [b1602] and pntA [b1603]

29. Thioredoxin reductase (NADPH), EC 1.6.4.5, 1.8.1.9
   H+ + Nicotinamide adenine dinucleotide phosphate - reduced + Oxidized thioredoxin -> Nicotinamide adenine dinucleotide phosphate + Reduced thioredoxin  (cytosol)
   Genes: (trxA [b3781] and trxB [b0888]) or (trxB [b0888] and trxC [b2582])

30. Cytochrome oxidase bd (menaquinol-8: 2 protons) (periplasm)
   2 H+ [cytosol] + Menaquinol 8 [cytosol] + 0.5 O2 [cytosol] -> H2O [cytosol] + Menaquinone 8 [cytosol] + 2 H+ [periplasm]
   Genes: appC [b0978] and appB [b0979]

31. Formate Dehydrogenase (menaquinone-8) (periplasm)
   2 H+ [cytosol] + Menaquinone 8 [cytosol] + Formate [periplasm] -> Menaquinol 8 [cytosol] + CO2 [periplasm] + H+ [periplasm]
   Genes: (fdnG [b1474] and fdnH [b1475] and fdnI [b1476]) or (fdoI [b3892] and fdoH [b3893] and fdoG [b3894])

32. Dimethyl sulfoxide reductase (Menaquinol 8)
   Dimethyl sulfoxide + Menaquinol 8 -> Dimethyl sulfide + H2O + Menaquinone 8  (cytosol)
   Genes: (ynfE [b1587] and ynfF [b1588] and ynfG [b1589] and ynfH [b1590]) or (dmsA [b0894] and dmsB [b0895] and dmsC [b0896])

33. Glycerol-3-phosphate dehydrogenase (menaquinone-8)
   Glycerol 3-phosphate + Menaquinone 8 -> Dihydroxyacetone phosphate + Menaquinol 8  (cytosol)
   Genes: glpA [b2241] and glpB [b2242] and glpC [b2243]

34. Dimethyl sulfoxide reductase (Menaquinol 8) (periplasm)
   Menaquinol 8 [cytosol] + Dimethyl sulfoxide [periplasm] -> Menaquinone 8 [cytosol] + Dimethyl sulfide [periplasm] + H2O [periplasm]
   Genes: torZ [b1872] and torY [b1873]

35. Hydrogenase (menaquinone8: 2 protons) (periplasm)
   2 H+ [cytosol] + H2 [cytosol] + Menaquinone 8 [cytosol] -> Menaquinol 8 [cytosol] + 2 H+ [periplasm]
   Genes: (hyaA [b0972] and hyaB [b0973] and hyaC [b0974]) or (hybC [b2994] and hybB [b2995] and hybA [b2996] and hybO [b2997])

36. Nitrate reductase (Menaquinol-8) (periplasm)
   2 H+ [cytosol] + Menaquinol 8 [cytosol] + Nitrate [cytosol] -> H2O [cytosol] + Menaquinone 8 [cytosol] + Nitrite [cytosol] + 2 H+ [periplasm]
   Genes: (narV [b1465] and narW [b1466] and narY [b1467] and narZ [b1468]) or (narG [b1224] and narH [b1225] and narJ [b1226] and narI [b1227])

37. L-Lactate dehydrogenase (menaquinone), EC 1.1.2.3
   L-Lactate + Menaquinone 8 -> Menaquinol 8 + Pyruvate  (cytosol)
   Genes: lldD [b3605] or (ykgE [b0306] and ykgF [b0307] and ykgG [b0308])

38. Quinol monooxygenase (menaquinol 8)
   Menaquinol 8 + 2 O2 -> 2 H+ + Menaquinone 8 + 2 Superoxide anion  (cytosol)
   Genes: ygiN [b3029]

39. NADH dehydrogenase (menaquinone-8 & 0 protons)
   H+ + Menaquinone 8 + Nicotinamide adenine dinucleotide - reduced -> Menaquinol 8 + Nicotinamide adenine dinucleotide  (cytosol)
   Genes: ndh [b1109]

40. Trimethylamine N-oxide reductase (menaquinol 8)
   H+ + Menaquinol 8 + Trimethylamine N-oxide -> H2O + Menaquinone 8 + Trimethylamine  (cytosol)
   Genes: (dmsA [b0894] and dmsB [b0895] and dmsC [b0896]) or (ynfE [b1587] and ynfF [b1588] and ynfG [b1589] and ynfH [b1590])

41. NADH dehydrogenase (menaquinone-8 & 3 protons) (periplasm), EC 1.6.5.3
   4 H+ [cytosol] + Menaquinone 8 [cytosol] + Nicotinamide adenine dinucleotide - reduced [cytosol] -> Menaquinol 8 [cytosol] + Nicotinamide adenine dinucleotide [cytosol] + 3 H+ [periplasm]
   Genes: nuoN [b2276] and nuoM [b2277] and nuoL [b2278] and nuoK [b2279] and nuoJ [b2280] and nuoI [b2281] and nuoH [b2282] and nuoG [b2283] and nuoF [b2284] and nuoE [b2285] and nuoC [b2286] and nuoB [b2287] and nuoA [b2288]

42. Trimethylamine N-oxide reductase (menaquinol 8) (periplasm)
   Menaquinol 8 [cytosol] + H+ [periplasm] + Trimethylamine N-oxide [periplasm] -> Menaquinone 8 [cytosol] + H2O [periplasm] + Trimethylamine [periplasm]
   Genes: (torC [b0996] and torA [b0997]) or (torZ [b1872] and torY [b1873])

43. NADPH Quinone Reductase (Menaquinone-8)
   H+ + Menaquinone 8 + Nicotinamide adenine dinucleotide phosphate - reduced -> Menaquinol 8 + Nicotinamide adenine dinucleotide phosphate  (cytosol)
   Genes: mdaB [b3028]

44. Dimethyl sulfoxide reductase (Demethylmenaquinol 8)
   2-Demethylmenaquinol 8 + Dimethyl sulfoxide -> 2-Demethylmenaquinone 8 + Dimethyl sulfide + H2O  (cytosol)
   Genes: dmsA [b0894] and dmsB [b0895] and dmsC [b0896]

45. Glycerol-3-phosphate dehydrogenase (demethylmenaquinone-8), EC 1.1.99.5
   2-Demethylmenaquinone 8 + Glycerol 3-phosphate -> 2-Demethylmenaquinol 8 + Dihydroxyacetone phosphate  (cytosol)
   Genes: glpA [b2241] and glpB [b2242] and glpC [b2243]

46. Dimethyl sulfoxide reductase (Demethylmenaquinol 8) (periplasm)
   2-Demethylmenaquinol 8 [cytosol] + Dimethyl sulfoxide [periplasm] -> 2-Demethylmenaquinone 8 [cytosol] + Dimethyl sulfide [periplasm] + H2O [periplasm]
   Genes: torZ [b1872] and torY [b1873]

47. Hydrogenase (Demethylmenaquinone-8: 2 protons) (periplasm), EC 1.18.99.1
   2-Demethylmenaquinone 8 [cytosol] + 2 H+ [cytosol] + H2 [cytosol] -> 2-Demethylmenaquinol 8 [cytosol] + 2 H+ [periplasm]
   Genes: (hyaA [b0972] and hyaB [b0973] and hyaC [b0974]) or (hybC [b2994] and hybB [b2995] and hybA [b2996] and hybO [b2997])

48. Trimethylamine N-oxide reductase (demethylmenaquinol 8)
   2-Demethylmenaquinol 8 + H+ + Trimethylamine N-oxide -> 2-Demethylmenaquinone 8 + H2O + Trimethylamine  (cytosol)
   Genes: dmsA [b0894] and dmsB [b0895] and dmsC [b0896]

49. NADH dehydrogenase (demethylmenaquinone-8 & 3 protons) (periplasm), EC 1.6.5.3
   2-Demethylmenaquinone 8 [cytosol] + 4 H+ [cytosol] + Nicotinamide adenine dinucleotide - reduced [cytosol] -> 2-Demethylmenaquinol 8 [cytosol] + Nicotinamide adenine dinucleotide [cytosol] + 3 H+ [periplasm]
   Genes: nuoN [b2276] and nuoM [b2277] and nuoL [b2278] and nuoK [b2279] and nuoJ [b2280] and nuoI [b2281] and nuoH [b2282] and nuoG [b2283] and nuoF [b2284] and nuoE [b2285] and nuoC [b2286] and nuoB [b2287] and nuoA [b2288]

50. Trimethylamine N-oxide reductase (demethylmenaquinol 8) (periplasm)
   2-Demethylmenaquinol 8 [cytosol] + H+ [periplasm] + Trimethylamine N-oxide [periplasm] -> 2-Demethylmenaquinone 8 [cytosol] + H2O [periplasm] + Trimethylamine [periplasm]
   Genes: (torC [b0996] and torA [b0997]) or (torZ [b1872] and torY [b1873])

51. NADH dehydrogenase (demethylmenaquinone-8 & 0 protons)
   2-Demethylmenaquinone 8 + H+ + Nicotinamide adenine dinucleotide - reduced -> 2-Demethylmenaquinol 8 + Nicotinamide adenine dinucleotide  (cytosol)
   Genes: ndh [b1109]

52. NADPH Quinone Reductase (2-Demethylmenaquinone-8)
   2-Demethylmenaquinone 8 + H+ + Nicotinamide adenine dinucleotide phosphate - reduced -> 2-Demethylmenaquinol 8 + Nicotinamide adenine dinucleotide phosphate  (cytosol)
   Genes: mdaB [b3028]

Subsystem: Oxidative Phosphorylation